Starch and sucrose metabolism in Fusobacterium ulcerans ATCC 49185
Subsystem of EMBL GEMs Fusobacterium ulcerans ATCC 49185, a genome-scale metabolic model of Fusobacterium ulcerans ATCC 49185. It holds 3 reactions and 2 genes.
The model file names no subsystems; reactions are grouped by the subsystem or pathway that their identifiers have in BiGG, VMH, KEGG or MetaCyc, so a group may be only a fragment of its pathway.

- H2O + Alpha,alpha'-Trehalose 6-phosphate => D-Fructose + D-Glucose 6-phosphate in the cytosol. Beta-fructofuranosidase, encoded by C4N20_RS04410.
- H2O + Maltose 6'-phosphate => D-Glucose 6-phosphate + D-Glucose in the cytosol. Maltose 6  phosphate glucosidase (EC 3.2.1.122), encoded by C4N20_RS04410.
- H2O + Maltose => 2 D-Glucose in the cytosol. Alpha glucosidase (EC 3.2.1.20), encoded by malQ.